Cardiolipin Biosynthesis CL(14:0/22:6(4Z,7Z,10Z,13Z,16Z,19Z)/22:5(7Z,10Z,13Z,16Z,19Z)/18:1(9Z)) (SMP0299531)

Organism: Mus musculus
Category: Metabolite Pathway / Metabolic

Summary:
Cardiolipin (CL) is an important component of the inner mitochondrial membrane where it constitutes about 20% of the total lipid composition. It is essential for the optimal function of numerous enzymes that are involved in mitochondrial energy metabolism (Wikipedia). Cardiolipin biosynthesis occurs mainly in the mitochondria, but there also exists an alternative synthesis route for CDP-diacylglycerol that takes place in the endoplasmic reticulum. This second route may supplement this pathway. All membrane-localized enzymes are coloured dark green in the image. First, dihydroxyacetone phosphate (or glycerone phosphate) from glycolysis is used by the cytosolic enzyme glycerol-3-phosphate dehydrogenase [NAD(+)] to synthesize sn-glycerol 3-phosphate. Second, the mitochondrial outer membrane enzyme glycerol-3-phosphate acyltransferase esterifies an acyl-group to the sn-1 position of sn-glycerol 3-phosphate to form 1-acyl-sn-glycerol 3-phosphate (lysophosphatidic acid or LPA). Third, the enzyme 1-acyl-sn-glycerol-3-phosphate acyltransferase converts LPA into phosphatidic acid (PA or 1,2-diacyl-sn-glycerol 3-phosphate) by esterifying an acyl-group to the sn-2 position of the glycerol backbone. PA is then transferred to the inner mitochondrial membrane to continue cardiolipin synthesis. Fourth, magnesium-dependent phosphatidate cytidylyltransferase catalyzes the conversion of PA into CDP-diacylglycerol. Fifth, CDP-diacylglycerol--glycerol-3-phosphate 3-phosphatidyltransferase synthesizes phosphatidylglycerophosphate (PGP). Sixth, phosphatidylglycerophosphatase and protein-tyrosine phosphatase dephosphorylates PGP to form phosphatidylglycerol (PG). Last, cardiolipin synthase catalyzes the synthesis of cardiolipin by transferring a phosphatidyl group from a second CDP-diacylglycerol to PG. It requires a divalent metal cation cofactor.

References:
PMID 3027100, PMID 3755721, PMID 3015943, PMID 1721057, PMID 16682971, PMID 16141072